A KEGG organism pathway
Organism: Prosthecochloris sp. SCSIO W1103 (Prokaryotes > Bacteria > Chlorobiota > Prosthecochloris)
The steps and any description are KEGG's general ones. This genome's genes are matched to them by orthology.

Reaction sequence 1:
Step 1: D-Glucose 1-phosphate => dTDP-glucose. dTTP + D-Glucose 1-phosphate <=> Diphosphate + dTDP-glucose (R02328, EC 2.7.7.24). Catalysed by glucose-1-phosphate thymidylyltransferase: rfbA (OO005_02855), OO005_04330.
Step 2: dTDP-glucose => dTDP-4-oxo-6-deoxy-D-glucose. dTDP-glucose <=> dTDP-4-oxo-6-deoxy-D-glucose + H2O (R06513, EC 4.2.1.46). Catalysed by dTDP-glucose 4,6-dehydratase: rfbB (OO005_02870).
Step 3: dTDP-4-oxo-6-deoxy-D-glucose <=> dTDP-4-dehydro-beta-L-rhamnose (R06514, EC 5.1.3.13). Catalysed by dTDP-4-dehydrorhamnose 3,5-epimerase: rfbC (OO005_02865).
Step 4: dTDP-4-dehydro-beta-L-rhamnose => dTDP-L-rhamnose. dTDP-L-rhamnose + NADP+ <=> dTDP-4-dehydro-beta-L-rhamnose + NADPH + H+ (R02777, EC 1.1.1.133). Catalysed by dTDP-4-dehydrorhamnose reductase: rfbD (OO005_02965).

Further reactions:
D-Glucose 1-phosphate <=> D-Glucose 6-phosphate (R08639, EC 5.4.2.2). Catalysed by phosphoglucomutase: pgm (OO005_04950).
1D-myo-Inositol 3-phosphate => myo-Inositol. 1D-myo-Inositol 3-phosphate + H2O <=> myo-Inositol + Orthophosphate (R01187, EC 3.1.3.25). Catalysed by myo-inositol-1(or 4)-monophosphatase: OO005_10175.
D-Glucose => D-Glucose 6-phosphate. ATP + D-Glucose <=> ADP + D-Glucose 6-phosphate (R00299, EC 2.7.1.2). Catalysed by glucokinase: OO005_01715.

Compounds on the reference map, across all species:
D-Glucose; D-Glucose 6-phosphate; D-Glucose 1-phosphate; myo-Inositol; Streptomycin; dTDP-4-dehydro-beta-L-rhamnose; 2,4,6/3,5-Pentahydroxycyclohexanone; dTDP-glucose; Streptidine 6-phosphate; Streptomycin 6-phosphate; 1-Amino-1-deoxy-scyllo-inositol; Dihydrostreptomycin 6-phosphate; 1-Amino-1-deoxy-scyllo-inositol 4-phosphate; 1-Guanidino-1-deoxy-scyllo-inositol 4-phosphate; 1D-1-Guanidino-3-amino-1,3-dideoxy-scyllo-inositol; dTDP-L-rhamnose; dTDP-L-dihydrostreptose; 1D-myo-Inositol 3-phosphate; 1-Guanidino-1-deoxy-scyllo-inositol; 1D-1-Guanidino-1-deoxy-3-dehydro-scyllo-inositol; O-(1->4)-alpha-L-Dihydrostreptosyl-streptidine 6-phosphate; NDP-N-methyl-L-glucosamine; N1-Amidinostreptamine 6-phosphate; dTDP-4-oxo-6-deoxy-D-glucose

The pathway described above: Streptomycin biosynthesis - Prosthecochloris sp. SCSIO W1103
KEGG pathway proi00521
Class: Metabolism > Biosynthesis of other secondary metabolites

Streptomycin is an aminocyclitol-aminoglycoside antibiotic produced by Streptomyces griseus. Streptomycin consists of aminocyclitol (streptidine), 6-deoxyhexose (streptose), and N-methyl-L-glucosamine moieties, which are formed by independent biosynthetic pathways. All of the moieties are derived from D-glucose. The streptidine moiety is synthesized via myo-inositol, which is then oxidized at C-1 and transaminated to give scyllo-inosamine. After phosphorylation, the compound is transamidinated by arginine. The same procedure is repeated at the C-3 position. The streptose moiety is made from D-glucose via a dTDP-glucose pathway. The exact biosynthetic route for the N-methyl-L-glucosamine moiety is unknown, though the biosynthetic gene cluster have been proposed.

Modules complete in this genome:
dTDP-L-Rha biosynthesis, Glc-1P => dTDP-L-Rha (M00793)

Related pathways:
Polyketide sugar unit biosynthesis
